One subsystem of model_Tgondii (BioSystemsUM/merlinv4_paper), a genome-scale metabolic model of Toxoplasma gondii ME49: 14 reactions and 20 genes.

- 2-Oxobutanoate + Thiamin diphosphate ⇌ 2-(alpha-Hydroxypropyl)thiamine diphosphate + CO2 in the inside. 2-Oxobutanoate + Thiamin diphosphate <=> 2-(alpha-Hydroxypropyl)thiamine diphosphate + CO2 (EC 1.2.4.4), encoded by TGME49_292100 or TGME49_314400 or TGME49_239490. KEGG R10996.
- 2-Methylcitrate ⇌ H2O + (Z)-But-2-ene-1,2,3-tricarboxylate in the inside. 2-Methylcitrate <=> (Z)-But-2-ene-1,2,3-tricarboxylate + H2O (EC 4.2.1.79), encoded by TGME49_213680. KEGG R04424.
- NADP+ + 3-Oxopropanoate + CoA ⇌ H+ + NADPH + CO2 + Acetyl-CoA in the inside. 3-Oxopropanoate + CoA + NADP+ <=> Acetyl-CoA + CO2 + NADPH + H+ (EC 1.2.1.18), encoded by TGME49_311370. KEGG R00706.
- ATP + HCO3- + Acetyl-CoA ⇌ ADP + Malonyl-CoA + Orthophosphate in the inside. ATP + Acetyl-CoA + HCO3- <=> ADP + Orthophosphate + Malonyl-CoA (EC 6.4.1.2), encoded by ACC2 or ACC1. KEGG R00742.
- NAD+ + 3-Oxopropanoate + CoA ⇌ H+ + NADH + CO2 + Acetyl-CoA in the inside. 3-Oxopropanoate + CoA + NAD+ <=> Acetyl-CoA + CO2 + NADH + H+ (EC 1.2.1.27, 1.2.1.18), encoded by TGME49_311370 or TGME49_311370 or TGME49_311375. KEGG R00705.
- 2 Acetyl-CoA ⇌ Acetoacetyl-CoA + CoA in the inside. 2 Acetyl-CoA <=> CoA + Acetoacetyl-CoA (EC 2.3.1.9, 2.3.1.16), encoded by TGME49_273740 or TGME49_301120. KEGG R00238.
- 2-Methylcitrate + CoA ⇌ H2O + Propanoyl-CoA + Oxaloacetate in the inside. 2-Methylcitrate + CoA <=> Propanoyl-CoA + Oxaloacetate + H2O (EC 2.3.3.5), encoded by TGME49_263130. KEGG R00931.
- Oxygen + Propanoyl-CoA ⇌ Propenoyl-CoA + Hydrogen peroxide in the inside. Propanoyl-CoA + Oxygen <=> Propenoyl-CoA + Hydrogen peroxide (EC 1.3.3.6), encoded by TGME49_247500 or TGME49_315480. KEGG R12356.
- 3-Hydroxypropionyl-CoA ⇌ H2O + Propenoyl-CoA in the inside. 3-Hydroxypropionyl-CoA <=> Propenoyl-CoA + H2O (EC 4.2.1.116, 4.2.1.17), encoded by TGME49_317705. KEGG R03045.
- NAD+ + (S)-Methylmalonate semialdehyde + CoA ⇌ H+ + Propanoyl-CoA + NADH + CO2 in the inside. (S)-Methylmalonate semialdehyde + CoA + NAD+ <=> Propanoyl-CoA + CO2 + NADH + H+ (EC 1.2.1.27), encoded by TGME49_311375 or TGME49_311370. KEGG R00935.
- Propionyladenylate + CoA ⇌ AMP + Propanoyl-CoA in the inside. Propionyladenylate + CoA <=> AMP + Propanoyl-CoA (EC 6.2.1.1, 6.2.1.17), encoded by TGME49_232580 or TGME49_266640 or TGME49_232580. KEGG R00926.
- ATP + Propanoate ⇌ Diphosphate + Propionyladenylate in the inside. ATP + Propanoate <=> Diphosphate + Propionyladenylate (EC 6.2.1.1, 6.2.1.17), encoded by TGME49_266640 or TGME49_232580 or TGME49_232580. KEGG R01354.
- ATP + Succinate + CoA ⇌ ADP + Orthophosphate + Succinyl-CoA in the inside. ATP + Succinate + CoA <=> ADP + Orthophosphate + Succinyl-CoA (EC 6.2.1.5), encoded by TGME49_309752 and SCSA. KEGG R00405.
- 3-Hydroxypropanoate + CoA ⇌ H2O + 3-Hydroxypropionyl-CoA in the inside. 3-Hydroxypropanoate + CoA <=> 3-Hydroxypropionyl-CoA + H2O (EC 3.1.2.4), encoded by TGME49_224090 or TGME49_294190. KEGG R03158.

Genes: TGME49_247500, TGME49_315480, ACC2, ACC1, TGME49_292100, TGME49_314400, TGME49_239490, TGME49_317705, TGME49_213680, TGME49_311370, TGME49_263130, TGME49_266640, TGME49_232580, TGME49_309752, SCSA, TGME49_311375, TGME49_224090, TGME49_294190, TGME49_273740, TGME49_301120

Subsystem: Propanoate metabolism